47770.632 (emmamglass/ProbioticsAndWomensHealth): Porphyrin and chlorophyll metabolism
Organism: Lactobacillus crispatus
12 reactions and 14 genes.
The model file names no subsystems; reactions are grouped by the subsystem or pathway that their identifiers have in BiGG, VMH, KEGG or MetaCyc, so a group may be only a fragment of its pathway.
Gene identifiers with a prefix, such as ckp:ckrop_1905, appear to be sequence matches in KEGG and can belong to other species.

- L-Glutamate1-semialdehyde ⇌ 5-Aminolevulinate in the cytosol. (S)-4-Amino-5-oxopentanoate 4,5-aminomutase (EC 5.4.3.8), encoded by ckp:ckrop_1905.
- Dimethylbenzimidazole + Nicotinate ribonucleotide ⇌ alpha-Ribazole 5'-phosphate + H+ + Niacin in the cytosol. CobT (EC 2.4.2.21), encoded by bpl:BURPS1106A_1037.
- H2O + alpha-Ribazole 5'-phosphate → alpha-Ribazole + Phosphate in the cytosol. alpha-ribazole 5-phosphate phosphatase (EC 3.1.3.73), encoded by lcz:LCAZH_2021 or ckl:CKL_0732 or thep:DYI95_010310.
- Co2+ + Sirohydrochlorin ⇌ Cobalt-precorrin 2 + 2 H+ in the cytosol. Anaerobic Cobalt Chelatase (EC 4.99.1.3), encoded by kal:KALB_1452 or lgo:JCM16774_2166.
- Cobalt-precorrin 5B + S-Adenosyl-L-methionine ⇌ Cobalt-precorrin 6 + S-Adenosyl-homocysteine + H+ in the cytosol. S-Adenosyl-L-Methionine:Cobalt-Precorrin-5B (C1)-Methyltransferase (EC 2.1.1.195), encoded by fpa:FPR_29210 or fpr:FP2_02770 or pth:PTH_0951.
- Precorrin 3B + S-Adenosyl-L-methionine ⇌ Precorrin 4 + S-Adenosyl-homocysteine + 2 H+ in the cytosol. S-Adenosyl-L-methionine:precorrin-3B C17-methyltransferase (EC 2.1.1.131), encoded by mmet:MCMEM_0501.
- Cobalt-precorrin 3 + S-Adenosyl-L-methionine ⇌ Cobalt-precorrin 4 + S-Adenosyl-homocysteine + H+ in the cytosol. precorrin-3B C17-methyltransferase (EC 2.1.1.131), encoded by mmet:MCMEM_0501.
- 2 Bilirubin + O2 → 2 Biliverdin + 2 H2O in the cytosol. Bilirubin:oxygen oxidoreductase (EC 1.3.3.5), encoded by pue:FV140_01735.
- Cobinamide + ATP ⇌ Adenosyl cobinamide + Triphosphate in the cytosol. ATP:cobinamide Cobeta-adenosyltransferase (EC 2.5.1.17), encoded by lhh:LBH_0031.
- Cob(I)yrinate diamide + ATP ⇌ Adenosyl cobyrinate diamide + Triphosphate in the cytosol. ATP:cob(I)yrinic acid-a,c-diamide Cobeta-adenosyltransferase (EC 2.5.1.17), encoded by lhh:LBH_0031.
- Cbl + ATP ⇌ Calomide + Triphosphate in the cytosol. Atp:Cob(I)Alamin Co-Beta-Adenosyltransferase (EC 2.5.1.17), encoded by lhh:LBH_0031.
- Adenosyl cobyrinate diamide + 4 H2O + 4 ATP + 4 L-Glutamine ⇌ Adenosylcobyric acid + 4 ADP + 4 Phosphate + 4 L-Glutamate + 4 H+ in the cytosol. adenosylcobyric acid synthase (glutamine-hydrolysing) (EC 6.3.5.10), encoded by abut:Ami103574_09180.

Genes: ckp:ckrop_1905, bpl:BURPS1106A_1037, lcz:LCAZH_2021, ckl:CKL_0732, thep:DYI95_010310, kal:KALB_1452, lgo:JCM16774_2166, fpa:FPR_29210, fpr:FP2_02770, pth:PTH_0951, pue:FV140_01735, abut:Ami103574_09180, mmet:MCMEM_0501, lhh:LBH_0031